Pentose phosphate pathway in Eubacterium rectale DSM 17629
Subsystem of AGORA2 Eubacterium rectale DSM 17629, a genome-scale metabolic model of Eubacterium rectale DSM 17629, version 2.01. It holds 13 reactions and 16 genes.

1. Phosphopentomutase, EC 5.4.2.-, 5.4.2.2, 5.4.2.7
   alpha-D-Ribose 1-phosphate <=> alpha-D-Ribose 5-phosphate  (cytosol)
   Genes: EUR_31930

2. Phosphoribosylpyrophosphate Synthetase, EC 2.7.6.1
   ATP + alpha-D-Ribose 5-phosphate <=> AMP + H+ + 5-Phospho-alpha-D-ribose 1-diphosphate  (cytosol)
   Genes: EUR_00990

3. Ribose-5-Phosphate Isomerase, EC 5.3.1.6
   alpha-D-Ribose 5-phosphate <=> D-ribulose 5-phosphate(2-)  (cytosol)
   Genes: EUR_10230

4. Ribulose 5-Phosphate 3-Epimerase, EC 5.1.3.1
   D-ribulose 5-phosphate(2-) <=> D-xylulose 5-phosphate(2-)  (cytosol)
   Genes: EUR_27870

5. Transketolase, EC 2.2.1.1
   alpha-D-Ribose 5-phosphate + D-xylulose 5-phosphate(2-) <=> Glyceraldehyde 3-phosphate + Sedoheptulose 7-phosphate  (cytosol)
   Genes: 657318.4.2517_44.peg or 657318.4.2518_43.peg or 657318.4.3031_44.peg or 657318.4.3032_43.peg

6. Transaldolase, EC 2.2.1.2
   Glyceraldehyde 3-phosphate + Sedoheptulose 7-phosphate <=> D-Erythrose 4-phosphate + D-Fructose 6-phosphate  (cytosol)
   Genes: 657318.4.2386_41.peg or 657318.4.2516_41.peg

7. Sedoheptulose 1,7-bisphosphate D-glyceraldehyde-3-phosphate-lyase, EC 4.1.2.13
   Sedoheptulose 1,7-bisphosphate <=> Dihydroxyacetone phosphate + D-Erythrose 4-phosphate  (cytosol)
   Genes: EUR_03210

8. Transketolase, EC 2.2.1.1
   D-Erythrose 4-phosphate + D-xylulose 5-phosphate(2-) <=> D-Fructose 6-phosphate + Glyceraldehyde 3-phosphate  (cytosol)
   Genes: 657318.4.2517_44.peg or 657318.4.2518_43.peg or 657318.4.3031_44.peg or 657318.4.3032_43.peg

9. ATPSedoheptulose 7-phosphate 1-phosphotransferase, EC 2.7.1.11
   ATP + Sedoheptulose 7-phosphate => ADP + H+ + Sedoheptulose 1,7-bisphosphate  (cytosol)
   Genes: EUR_20890 or EUR_32140 or EUR_28010

10. D-Ribulokinase, EC 2.7.1.47
   ATP + D-ribulose => ADP + H+ + D-ribulose 5-phosphate(2-)  (cytosol)
   Genes: EUR_02920

11. L-ribulokinase (L-ribulose), EC 2.7.1.16
   ATP + L-Ribulose => ADP + H+ + L-Ribulose 5-phosphate  (cytosol)
   Genes: EUR_02920

12. Xylulokinase, EC 2.7.1.17
   ATP + D-xylulose => ADP + H+ + D-xylulose 5-phosphate(2-)  (cytosol)
   Genes: EUR_25840

13. 2-Deoxy-D-Ribose 1-Phosphate 1, 5-Phosphomutase Ec:5.4.2.7
   2-Deoxy-D-ribose 1-phosphate <=> 2-deoxy-D-ribose 5-phosphate(2-)  (cytosol)
   Genes: EUR_31930

Genes: EUR_03210, EUR_20890, EUR_32140, EUR_28010, EUR_31930, EUR_00990, EUR_02920, EUR_27870, EUR_10230, 657318.4.2386_41.peg, 657318.4.2516_41.peg, 657318.4.2517_44.peg, 657318.4.2518_43.peg, 657318.4.3031_44.peg, 657318.4.3032_43.peg, EUR_25840